AGORA2 Eubacterium rectale DSM 17629: Vitamin B6 metabolism
Organism: Eubacterium rectale DSM 17629
7 reactions and 8 genes.

- 4-Phospho-D-erythronate + NAD+ <-> H+ + NADH + 2-Oxo-3-hydroxy-4-phosphobutanoate in the cytosol. Erythronate 4-phosphate (4per) dehydrogenase (EC 1.1.1.290), encoded by 657318.4.1246_4.peg or 657318.4.229_4.peg. MetaNetX MNXR4160.
- L-glutamate + 2-Oxo-3-hydroxy-4-phosphobutanoate <-> 2-Oxoglutarate + O-Phospho-4-hydroxy-L-threonine in the cytosol. O-Phospho-4-hydroxy-L-threonine:2-oxoglutarate aminotransferase (EC 2.6.1.52), encoded by 657318.4.1247.peg. MetaNetX MNXR32039.
- H2O + O-Phospho-4-hydroxy-L-threonine -> 4-Hydroxy-L-threonine + phosphate in the cytosol. 4-Hydroxy-L-threonine synthase (EC 4.2.3.1), encoded by EUR_16510. MetaNetX MNXR239.
- Glyceraldehyde 3-phosphate + L-glutamine + D-ribulose 5-phosphate(2-) -> L-glutamate + 3 H2O + H+ + phosphate + Pyridoxal 5-phosphate in the cytosol. Pyridoxine biosynthesis glutamine amidotransferase (EC 2.4.2.-), encoded by EUR_08250 or EUR_08260. MetaNetX MNXR79873.
- ATP + Pyridoxamine -> ADP + H+ + Pyridoxamine 5-phosphate in the cytosol. Pyridoxamine Kinase (EC 2.7.1.35), encoded by EUR_32100. Rhea 25107; KEGG R02493; MetaNetX MNXR103357.
- ATP + Pyridoxal -> ADP + H+ + Pyridoxal 5-phosphate in the cytosol. Pyridoxal Kinase (EC 2.7.1.35), encoded by 657318.4.3023_11.peg. Rhea 10227; KEGG R00174; MetaNetX MNXR103361.
- ATP + Pyridoxine -> ADP + H+ + Pyridoxine 5-phosphate in the cytosol. Pyridoxine Kinase (EC 2.7.1.35), encoded by EUR_32100. Rhea 25111; KEGG R01909; MetaNetX MNXR103362.

Genes: EUR_16510, 657318.4.1247.peg, 657318.4.1246_4.peg, 657318.4.229_4.peg, EUR_08250, EUR_08260, EUR_32100, 657318.4.3023_11.peg